filtered-Reactions.tbl (DriesClose/Validation-PaRMMoSaHN): TRPSYN-PWY2
Organism: an organism or community that the file does not name
7 reactions and 5 genes.

1. chorismate pyruvate-lyase (amino-accepting; anthranilate-forming) (rxn00726_c0), EC 4.1.3.27
   NH3 + Chorismate → Pyruvate + H+ + H2O + Anthranilate  (cytosol)
   Genes: KMAKEL_14850 and KMAKEL_14855
   KEGG R00985; MetaNetX MNXR95844

2. N-(5-Phospho-D-ribosyl)anthranilate:pyrophosphate phosphoribosyl-transferase (rxn00791_c0), EC 2.4.2.18
   PRPP + Anthranilate → H+ + PPi + N-5-phosphoribosyl-anthranilate  (cytosol)
   Genes: KMAKEL_14860
   KEGG R01073; MetaNetX MNXR95842

3. Chorismate pyruvate-lyase (amino-accepting) (rxn00727_c0), EC 4.1.3.27
   L-Glutamine + Chorismate → Pyruvate + H+ + L-Glutamate + Anthranilate  (cytosol)
   Genes: KMAKEL_14850 and KMAKEL_14855
   KEGG R00986; MetaNetX MNXR95843

4. 1-(2-Carboxyphenylamino)-1-deoxy-D-ribulose-5-phosphate carboxy-lyase(cyclizing) (rxn02507_c0), EC 4.1.1.48
   H+ + 1-(2-carboxyphenylamino)-1-deoxyribulose 5-phosphate → CO2 + H2O + Indoleglycerol phosphate  (cytosol)
   Genes: KMAKEL_14865
   KEGG R03508; MetaNetX MNXR100814

5. (1S,2R)-1-C-(indol-3-yl)glycerol 3-phosphate D-glyceraldehyde-3-phosphate-lyase (rxn01682_c0), EC 4.2.1.20
   Indoleglycerol phosphate ⇌ indol + Glyceraldehyde3-phosphate  (cytosol)
   Genes: KMAKEL_14875
   KEGG R02340; MetaNetX MNXR99889

6. L-serine hydro-lyase (adding indole; L-tryptophan-forming) (rxn00474_c0), EC 4.2.1.20
   L-Serine + indol → H2O + L-Tryptophan  (cytosol)
   Genes: KMAKEL_14875
   KEGG R00674; MetaNetX MNXR104946

7. L-serine hydro-lyase [adding 1-C-(indol-3-yl)glycerol 3-phosphate; L-tryptophan and glyceraldehyde-3-phosphate-forming] (rxn01964_c0), EC 4.2.1.20
   L-Serine + Indoleglycerol phosphate → H2O + L-Tryptophan + Glyceraldehyde3-phosphate  (cytosol)
   Genes: KMAKEL_14875
   KEGG R02722; MetaNetX MNXR104343

Genes: KMAKEL_14875, KMAKEL_14850, KMAKEL_14855, KMAKEL_14860, KMAKEL_14865